Chlorocyclohexane and chlorobenzene degradation in Bacillus cereus (strain ZK / E33L)
Subsystem of Path2Models BMID000000141068, a genome-scale metabolic model of Bacillus cereus (strain ZK / E33L). It holds 4 reactions and 7 genes.
The model assigns no subsystems; reactions are grouped by the KEGG pathway of their KEGG reaction, so a group may be only a fragment of its pathway. Arrows are two-way because the pipeline did not curate directions.

1. R06851 (MNXR16938_i), EC 1.14.13.-
   H2O + NADP(+) + benzene-1,2,4-triol ⇌ H(+) + hydroquinone + dioxygen + NADPH  (intracellular)
   Genes: BCZK3219 or pE33L466_0364

2. R05448 (MNXR59850_i), EC 1.14.13.-
   H2O + 2,6-dichloro-p-hydroquinone + NAD(+) ⇌ H(+) + NADH(2-) + dioxygen + 2,6-dichlorophenol  (intracellular)
   Genes: BCZK3219 or pE33L466_0364

3. R05449 (MNXR59851_i), EC 1.14.13.-
   H2O + 2,6-dichloro-p-hydroquinone + Cl(-) + 2 NAD(+) ⇌ H(+) + 2 NADH(2-) + dioxygen + 2,4,6-trichlorophenol  (intracellular)
   Genes: BCZK3219 or pE33L466_0364

4. Chloroacetic acid halidohydrolase (MNXR9912_i), EC 3.8.1.10, 3.8.1.2, 3.8.1.3, 3.8.1.9
   H(+) + glycolate + Cl(-) ⇌ chloroacetate + H2O  (intracellular)
   Genes: BCZK3039 or BCZK5105 or MetaCyc_GHG7_344_MONOMER or MetaCyc_GHG7_3107_MONOMER or MetaCyc_GHG7_5183_MONOMER

Genes: BCZK3219, pE33L466_0364, BCZK3039, BCZK5105, MetaCyc_GHG7_344_MONOMER, MetaCyc_GHG7_3107_MONOMER, MetaCyc_GHG7_5183_MONOMER